One subsystem of 1160721.0 (lanl/friendlyNets), a genome-scale metabolic model of Ruminococcus bicirculans (ex Wegman et al. 2014): 3 reactions and 3 genes.
The model file names no subsystems; reactions are grouped by the subsystem or pathway that their identifiers have in BiGG, VMH, KEGG or MetaCyc, so a group may be only a fragment of its pathway.

- Sedoheptulose 1,7-bisphosphate <-> D-Erythrose4-phosphate + Glycerone-phosphate in the cytosol. Sedoheptulose 1,7-bisphosphate D-glyceraldehyde-3-phosphate-lyase (EC 4.1.2.-, 4.1.2.13), encoded by CCO04595.1.
- D-fructose-6-phosphate + Glyceraldehyde3-phosphate <-> D-Xylulose5-phosphate + D-Erythrose4-phosphate in the cytosol. D-Fructose 6-phosphate:D-glyceraldehyde-3-phosphate glycolaldehyde transferase (EC 2.2.1.1), encoded by CCO05842.1 or CCO05841.1.
- Phosphate + 6-O-phosphonato-beta-D-fructofuranose -> H2O + Acetylphosphate + D-Erythrose4-phosphate in the cytosol. D-fructose-6-phosphate D-erythrose-4-phosphate-lyase (adding phosphate, acetyl-phosphate-forming) (EC 4.1.2.22), no gene assigned.

Genes: CCO04595.1, CCO05842.1, CCO05841.1

Subsystem: Carbon fixation in photosynthetic organisms